Gut microbiome atlas model msp_1457: Drug metabolism - other enzymes
Organism: Fenollaria massiliensis (metagenomic species pangenome msp_1457)
7 reactions.
The model file names no subsystems; reactions are grouped by the subsystem or pathway that their identifiers have in BiGG, VMH, KEGG or MetaCyc, so a group may be only a fragment of its pathway.

reaction | equation | compartment | EC | gene rule | PMID
rxn11757: 5-fluorouridine:phosphate alpha-D-ribosyltransferase | Ribose 1-phosphate + 5-FU <-> Phosphate + H+ + 5-Fluorouridine | cytosol | 2.4.2.3 | - | -
rxn11759: 5-fluorouridine monophosphate:diphosphate | PRPP + 5-FU -> PPi + 5-Fluorouridine monophosphate | cytosol | 2.4.2.10 | - | -
rxn11765: 6-thioinosine 5'-monophosphate:diphosphate | PRPP + Mercaptopurine <-> PPi + 6-Thioinosine 5'-monophosphate | cytosol | 2.4.2.8 | - | -
rxn11768: 6-thioinosine 5'-monophosphate:NAD+ oxidoreductase | H2O + NAD + 6-Thioinosine 5'-monophosphate <-> NADH + H+ + 6-Thioxanthine 5'-monophosphate | cytosol | 1.1.1.205 | - | -
rxn11766: 6-methylthiopurine 5'-monophosphate ribonucleotide:diphosphate | PRPP + 6-Methylmercaptopurine -> PPi + 6-Methylthioinosine-5'-monophosphate | cytosol | 2.4.2.8 | - | -
rxn11773: 6-thioguanosine monophosphate:diphosphate | PRPP + Thioguanine <-> PPi + 6-Thioguanosine monophosphate | cytosol | 2.4.2.8 | - | -
rxn11772: 6-thioxanthine 5'-monophosphate:L-glutamine amido-ligase | PPi + AMP + L-Glutamate + H+ + 6-Thioguanosine monophosphate -> H2O + ATP + L-Glutamine + 6-Thioxanthine 5'-monophosphate | cytosol | 6.3.5.2 | - | -